Pseudomonas aeruginosa UCBPP-PA14 (sidrho/Capstone-modeling): Peptidoglycan biosynthesis
Organism: Pseudomonas aeruginosa UCBPP-PA14
8 reactions and 6 genes.

1. undecaprenol kinase (rxn03900), EC 2.7.1.66
   ATP + Undecaprenol ⇌ ADP + Undecaprenylphosphate  (cytosol)
   Genes: bacA

2. Phospho-N-acetylmuramoyl-pentapeptide-transferase (meso-2,6-diaminopimelate) (rxn03904), EC 2.7.8.13
   Undecaprenylphosphate + UDP-N-acetylmuramoyl-L-alanyl-D-glutamyl-6-carboxy-L-lysyl-D-alanyl- D-alanine ⇌ UMP + Undecaprenyl-diphospho-N-acetylmuramoyl-L-alanyl-D-glutamyl-meso-2-6-diaminopimeloyl-D-alanyl-D-alanine  (cytosol)
   Genes: mraY

3. UDP-N-acetylglucosamine-N-acetylmuramyl-(pentapeptide)pyrophosphoryl-undecaprenol N-acetylglucosamine transferase (rxn03408), EC 2.4.1.227
   UDP-N-acetylglucosamine + Undecaprenyl-diphospho-N-acetylmuramoyl-L-alanyl-D-glutamyl-meso-2-6-diaminopimeloyl-D-alanyl-D-alanine ⇌ UDP + Undecaprenyl-diphospho-N-acetylmuramoyl--N-acetylglucosamine-L-ala-D-glu-meso-2-6-diaminopimeloyl-D-ala-D-ala  (cytosol)
   Genes: murG

4. Peptidoglycan subunit synthesis (rxn10199)
   Undecaprenyl-diphospho-N-acetylmuramoyl--N-acetylglucosamine-L-ala-D-glu-meso-2-6-diaminopimeloyl-D-ala-D-ala + Peptidoglycan polymer (n-1 subunits) ⇌ Bactoprenyl diphosphate + Peptidoglycan polymer (n subunits)  (cytosol)
   Genes: pbpA
   Note: *JAB 02/19/14 - all penicillin-binding proteins, but pbpA (PA4003) is essential in IV and other species, so removing other potential binding proteins from this particular reaction to improve gene essentiality predictions : (PA0378) or (PA0869) or (PA2272) or (PA3047) or (PA3999) or (PA4418) or (PA4700) or (PA5045)

5. Undecaprenyl-diphosphatase (rxn03901), EC 3.6.1.27
   H2O + Bactoprenyl diphosphate → Phosphate + H+ + Undecaprenylphosphate  (cytosol)
   Genes: bacA
   Note: *JAB 02/18/14 - involved in peptidoglycan synthesis, essentiality is likely due to biomass formulation (and function is important even though gene is not indicated essential?)

6. PPTGS (rxn10076)
   Undecaprenyl-diphospho-N-acetylmuramoyl--N-acetylglucosamine-L-ala-D-glu-meso-2-6-diaminopimeloyl-D-ala-D-ala → Bactoprenyl diphosphate + PeptidoglycansubunitofEscherichiacoli  (cytosol)

7. UDP-N-acetylmuramoyl-L-alanyl-D-glutamate synthetase (rxn02008), EC 6.3.2.9
   ATP + D-Glutamate + UDP-N-acetylmuramoyl-L-alanine → ADP + Phosphate + H+ + UDP-N-acetylmuramoyl-L-alanyl-D-glutamate  (cytosol)
   Genes: murD
   Note: *JAB 02/18/14 - involved in peptidoglycan synthesis, essentiality is likely due to biomass formulation (and function is important even though gene is not indicated essential?)

8. UDP-N-acetylmuramoyl-L-alanyl-D-glutamyl-meso-2,6-diaminopimelate synthetase (rxn02011), EC 6.3.2.13
   ATP + meso-2,6-Diaminopimelate + UDP-N-acetylmuramoyl-L-alanyl-D-glutamate → ADP + Phosphate + H+ + UDP-N-acetylmuramoyl-L-alanyl-D-gamma-glutamyl-meso-2-6-diaminopimelate  (cytosol)
   Genes: murE